AGORA2 Escherichia coli STEC EH250: Ubiquinone and other terpenoid-quinone biosynthesis
Organism: Escherichia coli STEC EH250
27 reactions and 17 genes.

reaction | equation | compartment | EC | gene rule | PMID
oxidoreductase | 2-Octaprenyl-3-methyl-6-methoxy-1,4-benzoquinone + NADPH + O2 -> H2O + NADP+ + 2-Octaprenyl-3-methyl-5-hydroxy-6-methoxy-1,4-benzoquinone | cytosol | 1.14.13.- | 754087.3.734_16.peg | -
3-demethylubiquinone-9 3-o-methyltransferase | S-Adenosyl-L-methionine + 2-Octaprenyl-3-methyl-5-hydroxy-6-methoxy-1,4-benzoquinone <-> S-Adenosyl-L-homocysteine + Ubiquinone-8 | cytosol | 2.1.1.64 | 754087.3.2742_11.peg or 754087.3.2742_11.peg | -
S-adenosylmethione,2-demthylmenaquinone methyltransferase (menaquinone 7) | S-Adenosyl-L-homocysteine + Menaquinol 7 + NADP+ -> 2-Demethylmenaquinone 7 + S-Adenosyl-L-methionine + NADPH | cytosol | - | - | -
1,4-dihydroxy-2-naphthoate polyprenyltransferase | 2-Demethylmenaquinone 7 + CO2 + NADH + Diphosphate -> 1,4-Dihydroxy-2-naphthoate + all-trans-Heptaprenyl diphosphate + NAD+ | cytosol | 2.5.1.74 | - | -
1,4-dihydroxy-2-naphthoate octaprenyltransferase | 1,4-Dihydroxy-2-naphthoate + all-trans-Octaprenyl diphosphate -> 2-Demethylmenaquinone 8 + CO2 + H+ + Diphosphate | cytosol | - | 754087.3.4614.peg | -
S-adenosylmethione:2-demthylmenaquinone methyltransferase (menaquinone 8) | 2-Demethylmenaquinone 8 + S-Adenosyl-L-methionine <-> S-Adenosyl-L-homocysteine + H+ + Menaquinone 8 | cytosol | - | 754087.3.4514.peg | -
1,4-dihydroxy-2-naphthoate octaprenyltransferase | 1,4-Dihydroxy-2-naphthoate + H+ + all-trans-Octaprenyl diphosphate -> 2-Demethylmenaquinol 8 + CO2 + Diphosphate | cytosol | 2.5.1.74 | - | -
S-adenosylmethione:2-demthylmenaquinole methyltransferase (menaquinone 8) | 2-Demethylmenaquinol 8 + S-Adenosyl-L-methionine -> S-Adenosyl-L-homocysteine + H+ + Menaquinol 8 | cytosol | 2.1.1.163 | - | -
3-Dimethylubiquinonol 3-methyltransferase | 2-Octaprenyl-3-methyl-5-hydroxy-6-methoxy-1,4-benzoquinol + S-Adenosyl-L-methionine -> S-Adenosyl-L-homocysteine + H+ + Ubiquinol-8 | cytosol | 2.1.1.64 | - | -
2-octaprenyl-6-hydroxyphenol methylase | 2-Octaprenyl-6-hydroxyphenol + S-Adenosyl-L-methionine -> 2-Octaprenyl-6-methoxyphenol + S-Adenosyl-L-homocysteine + H+ | cytosol | 2.1.1.222, 2.1.1.64 | 754087.3.2742_11.peg or 754087.3.2742_11.peg | -
2-octaprenyl-6-methoxyphenol hydroxylase | 2-Octaprenyl-6-methoxyphenol + O2 -> 2-Octaprenyl-6-methoxy-1,4-benzoquinone + H2O | cytosol | 1.14.13.- | 754087.3.3410.peg | -
2-octaprenyl-6-methoxyphenol hydroxylase (anaerobic) | 2-Octaprenyl-6-methoxyphenol + 2 ATP + 3 H2O + NAD+ -> 2-Octaprenyl-6-methoxy-1,4-benzoquinol + 2 ADP + 3 H+ + NADH + 2 phosphate | cytosol | 1.14.13.- | - | -
2-Octaprenyl-6-methoxy-benzoquinol methylase | 2-Octaprenyl-6-methoxy-1,4-benzoquinol + S-Adenosyl-L-methionine -> 2-Octaprenyl-3-methyl-6-methoxy- 1,4-benzoquinol + S-Adenosyl-L-homocysteine + H+ | cytosol | 2.1.1.201 | - | -
2-Octaprenyl-3-methyl-6-methoxy-1,4-benzoquinol hydroxylase (anaerobic) | 2-Octaprenyl-3-methyl-6-methoxy- 1,4-benzoquinol + 2 ATP + 3 H2O + NAD+ -> 2-Octaprenyl-3-methyl-5-hydroxy-6-methoxy-1,4-benzoquinol + 2 ADP + 3 H+ + NADH + 2 phosphate | cytosol | 1.14.13.- | - | -
Chorismate pyruvate lyase | chorismate -> 4-hydroxybenzoate + Pyruvate | cytosol | 4.1.3.40 | 754087.3.4718_1.peg | -
Hydroxybenzoate octaprenyltransferase | 4-hydroxybenzoate + all-trans-Octaprenyl diphosphate -> 3-Octaprenyl-4-hydroxybenzoate + Diphosphate | cytosol | 2.5.1.39 | 754087.3.4719_4.peg | -
Octaprenyl-hydroxybenzoate decarboxylase | 3-Octaprenyl-4-hydroxybenzoate + H+ -> 2-Octaprenylphenol + CO2 | cytosol | 4.1.1.- | 754087.3.4522_6.peg | -
2-Octaprenylphenol hydroxylase (anaerobic) | 2-Octaprenylphenol + 2 ATP + 3 H2O + NAD+ -> 2-Octaprenyl-6-hydroxyphenol + 2 ADP + 3 H+ + NADH + 2 phosphate | cytosol | - | - | -
2 succinyl 6 hydroxy 2 4 cyclohexadiene 1 carboxylate synthase | 2-Oxoglutarate + H+ + Isochorismate <-> 2-Succinyl-6-hydroxy-2,4-cyclohexadiene-1-carboxylate + CO2 + Pyruvate | cytosol | 4.2.99.20, 2.2.1.9 | - | -
O-succinylbenzoate-CoA synthase | 2-Succinyl-6-hydroxy-2,4-cyclohexadiene-1-carboxylate -> H2O + o-Succinylbenzoate | cytosol | 4.2.1.- | 754087.3.2776.peg | -
o-succinylbenzoate-CoA ligase | ATP + CoA + o-Succinylbenzoate -> AMP + Diphosphate + O-Succinylbenzoyl-CoA | cytosol | 6.2.1.26 | 754087.3.2775.peg | -
1,4-dihydroxy-2-naphthoyl-CoA synthase | H+ + O-Succinylbenzoyl-CoA -> 1,4-Dihydroxy-2-naphthoyl-CoA + H2O | cytosol | - | ECSTECEH250_RS11015 | -
1,4-dihydroxy-2-naphthoyl-CoA hydrolase | 1,4-Dihydroxy-2-naphthoyl-CoA + H2O -> CoA + 1,4-Dihydroxy-2-naphthoate + H+ | cytosol | - | 754087.3.2091.peg | -
naphthoate synthase | O-Succinylbenzoyl-CoA -> CoA + 1,4-Dihydroxy-2-naphthoate | cytosol | 4.1.3.36 | 754087.3.2777.peg | -
isochorismate synthase | chorismate <-> Isochorismate | cytosol | 5.4.99.6 | 754087.3.661.peg or 754087.3.2780.peg | -
2-succinyl-5-enolpyruvyl-6-hydroxy-3-cyclohexene-1-carboxylic-acid synthase | 2-Oxoglutarate + H+ + Isochorismate -> 2-Succinyl-5-enolpyruvyl-6-hydroxy-3-cyclohexene-1-carboxylate + CO2 | cytosol | 2.2.1.9 | 754087.3.2779.peg | -
2-succinyl-6-hydroxy-2,4-cyclohexadiene-1-carboxylate synthase | 2-Succinyl-5-enolpyruvyl-6-hydroxy-3-cyclohexene-1-carboxylate -> 2-Succinyl-6-hydroxy-2,4-cyclohexadiene-1-carboxylate + Pyruvate | cytosol | 4.2.99.20 | 754087.3.2778.peg | -

Genes: 754087.3.734_16.peg, 754087.3.3410.peg, 754087.3.4514.peg, 754087.3.4718_1.peg, 754087.3.4614.peg, ECSTECEH250_RS11015, 754087.3.2742_11.peg, 754087.3.4719_4.peg, 754087.3.661.peg, 754087.3.2780.peg, 754087.3.2091.peg, 754087.3.2777.peg, 754087.3.4522_6.peg, 754087.3.2779.peg, 754087.3.2778.peg, 754087.3.2775.peg, 754087.3.2776.peg